One subsystem of Path2Models BMID000000141198, a genome-scale metabolic model of Corynebacterium aurimucosum (strain ATCC 700975 / DSM 44827 / CN-1): 42 reactions and 61 genes.
The model assigns no subsystems; reactions are grouped by the KEGG pathway of their KEGG reaction, so a group may be only a fragment of its pathway. Arrows are two-way because the pipeline did not curate directions.

1. D-fructose-1,6-bisphosphate D-glyceraldehyde-3-phosphate-lyase (glycerone-phosphate-forming), EC 4.1.2.13
   D-fructofuranose 1,6-bisphosphate(4-) ⇌ D-glyceraldehyde 3-phosphate + glycerone phosphate  (intracellular)
   Genes: fbaA or MetaCyc_GMCS_1557_MONOMER
   KEGG R01068, R01070

2. D-glyceraldehyde-3-phosphate:NAD+ oxidoreductase (phosphorylating), EC 1.2.1.12, 1.2.1.13, 1.2.1.59
   H(+) + NADH(2-) + 3-phosphonato-D-glyceroyl phosphate(4-) ⇌ D-glyceraldehyde 3-phosphate + NAD(+) + phosphate  (intracellular)
   Genes: CAURI_RS04675 or gap or MetaCyc_GMCS_1003_MONOMER
   KEGG R01061

3. D-glyceraldehyde-3-phosphate aldose-ketose-isomerase, EC 5.3.1.1
   glycerone phosphate ⇌ D-glyceraldehyde 3-phosphate  (intracellular)
   Genes: tpiA or MetaCyc_GMCS_267_MONOMER
   KEGG R01015

4. D-glyceraldehyde-3-phosphate:NADP+ oxidoreductase (phosphorylating), EC 1.2.1.13, 1.2.1.59
   H(+) + 3-phosphonato-D-glyceroyl phosphate(4-) + NADPH ⇌ NADP(+) + D-glyceraldehyde 3-phosphate + phosphate  (intracellular)
   Genes: CAURI_RS04675 or gap or MetaCyc_GMCS_269_MONOMER
   KEGG R01063

5. D-glyceraldehyde-3-phosphate:ferredoxin oxidoreductase, EC 1.2.7.5, 1.2.7.6
   2 H(+) + 3-phospho-D-glycerate + 2 reduced ferredoxin ⇌ 2 oxidized ferredoxin + H2O + D-glyceraldehyde 3-phosphate  (intracellular)
   KEGG R07159

6. D-glyceraldehyde 3-phosphate:NADP+ oxidoreductase, EC 1.2.1.9
   H2O + NADP(+) + D-glyceraldehyde 3-phosphate ⇌ 2 H(+) + 3-phospho-D-glycerate + NADPH  (intracellular)
   Genes: MetaCyc_GMCS_269_MONOMER
   KEGG R01058

7. 2-Phospho-D-glycerate 2,3-phosphomutase, EC 5.4.2.1, 5.4.2.4
   3-phospho-D-glycerate ⇌ 2-phospho-D-glycerate  (intracellular)
   Genes: CAURI_RS01595 or CAURI_RS09065 or CAURI_RS09670 or CAURI_RS12515 or MetaCyc_GMCS_2426_MONOMER or MetaCyc_GMCS_361_MONOMER or MetaCyc_GMCS_189_MONOMER or MetaCyc_GMCS_227_MONOMER
   KEGG R01518

8. 2-phospho-D-glycerate hydro-lyase (phosphoenolpyruvate-forming), EC 4.2.1.11
   H2O + phosphoenolpyruvate ⇌ 2-phospho-D-glycerate  (intracellular)
   Genes: eno or MetaCyc_GMCS_974_MONOMER
   KEGG R00658

9. ATP:3-phospho-D-glycerate 1-phosphotransferase, EC 2.7.2.3
   3-phosphonato-D-glyceroyl phosphate(4-) + ADP ⇌ 3-phospho-D-glycerate + ATP  (intracellular)
   Genes: CAURI_RS06275 or MetaCyc_GMCS_268_MONOMER
   KEGG R01512

10. pyruvate:ferredoxin 2-oxidoreductase (CoA-acetylating), EC 1.2.7.-, 1.2.7.1
   H(+) + CO(2) + reduced ferredoxin + acetyl-CoA(4-) ⇌ CoA + oxidized ferredoxin + pyruvate  (intracellular)
   Genes: lpdA or CAURI_RS02885 or aceE or pflB
   KEGG R01196

11. pyruvate:thiamin diphosphate acetaldehydetransferase (decarboxylating), EC 1.2.4.1, 2.2.1.6, 4.1.1.1
   H(+) + H(+) + pyruvate + Thiamine diphosphate ⇌ CO(2) + 2-Hydroxyethyl-ThPP  (intracellular)
   Genes: aceE or CAURI_RS03460 or CAURI_RS05900 or ilvN or lpdA or CAURI_RS02885 or MetaCyc_GMCS_2341_MONOMER or MetaCyc_GMCS_1127_MONOMER
   KEGG R00014

12. R03270, EC 1.2.4.1
   H(+) + [Dihydrolipoyllysine-residue acetyltransferase] S-acetyldihydrolipoyllysine + Thiamine diphosphate ⇌ 2-Hydroxyethyl-ThPP + Enzyme N6-(lipoyl)lysine  (intracellular)
   Genes: aceE or lpdA or CAURI_RS02885
   KEGG R03270

13. enzyme N6-(dihydrolipoyl)lysine:NAD+ oxidoreductase, EC 1.8.1.4
   H(+) + NADH(2-) + Enzyme N6-(lipoyl)lysine ⇌ dihydrolipoylprotein + NAD(+)  (intracellular)
   Genes: lpdA or CAURI_RS02885 or sucB or aceE
   KEGG R07618

14. acetyl-CoA:enzyme N6-(dihydrolipoyl)lysine S-acetyltransferase, EC 2.3.1.12
   dihydrolipoylprotein + acetyl-CoA(4-) ⇌ CoA + [Dihydrolipoyllysine-residue acetyltransferase] S-acetyldihydrolipoyllysine  (intracellular)
   Genes: lpdA or CAURI_RS02885 or aceE
   KEGG R02569

15. Acetaldehyde:NAD+ oxidoreductase, EC 1.17.1.4, 1.2.1.18, 1.2.1.19, 1.2.1.21, 1.2.1.22, 1.2.1.24, 1.2.1.28, 1.2.1.3, 1.2.1.31, 1.2.1.32, 1.2.1.36, 1.2.1.39, 1.2.1.41, 1.2.1.46, 1.2.1.47, 1.2.1.48, 1.2.1.5, 1.2.1.69, 1.2.1.8, 1.5.1.12
   H2O + acetaldehyde + NAD(+) ⇌ 2 H(+) + NADH(2-) + acetate  (intracellular)
   Genes: exaC or MetaCyc_GMCS_2270_MONOMER or MetaCyc_GMCS_1544_MONOMER
   KEGG R00710

16. Acetate:CoA ligase (AMP-forming), EC 6.2.1.1
   diphosphate(3-) + AMP + acetyl-CoA(4-) ⇌ CoA + acetate + ATP  (intracellular)
   Genes: CAURI_RS04600 or MetaCyc_GMCS_1018_MONOMER
   KEGG R00235

17. Acetaldehyde:NADP+ oxidoreductase, EC 1.2.1.3, 1.2.1.4, 1.2.1.5
   H2O + NADP(+) + acetaldehyde ⇌ 2 H(+) + acetate + NADPH  (intracellular)
   Genes: exaC
   KEGG R00711

18. Acetate:CoA ligase (ADP-forming), EC 6.2.1.13
   CoA + acetate + ATP ⇌ acetyl-CoA(4-) + ADP + phosphate  (intracellular)
   Genes: CAURI_RS04600
   KEGG R00229

19. ethanol:NAD+ oxidoreductase, EC 1.1.1.1, 1.1.1.6, 1.1.1.71, 1.1.1.78
   H(+) + NADH(2-) + acetaldehyde ⇌ ethanol + NAD(+)  (intracellular)
   Genes: CAURI_RS03375
   KEGG R00754

20. Ethanol:NADP+ oxidoreductase, EC 1.1.1.1, 1.1.1.184, 1.1.1.191, 1.1.1.2, 1.1.1.21, 1.1.1.215, 1.1.1.263, 1.1.1.265, 1.1.1.283, 1.1.1.71, 1.1.1.72, 1.1.1.79, 1.1.1.91
   H(+) + NADPH + acetaldehyde ⇌ ethanol + NADP(+)  (intracellular)
   Genes: CAURI_RS03375
   KEGG R00746

21. ethanol:cytochrome c oxidoreductase, EC 1.1.2.8
   2 H(+) + 2 ferrocytochrome c + acetaldehyde ⇌ 2 ferricytochrome c + ethanol  (intracellular)
   Genes: CAURI_RS03375
   KEGG R05198

22. ethanol:cytochrome c oxidoreductase, EC 1.1.2.7
   2 H(+) + 2 a reduced cytochrome cL + acetaldehyde ⇌ ethanol + 2 Cytochrome cL  (intracellular)
   Genes: CAURI_RS03375
   KEGG R09127

23. (S)-Lactate:NAD+ oxidoreductase, EC 1.1.1.27
   H(+) + NADH(2-) + pyruvate ⇌ (S)-lactate + NAD(+)  (intracellular)
   Genes: CAURI_RS12550 or CAURI_RS04210 or MetaCyc_GMCS_619_MONOMER or MetaCyc_GMCS_2236_MONOMER
   KEGG R00703

24. GTP:oxaloacetate carboxy-lyase (adding GTP;phosphoenolpyruvate-forming), EC 4.1.1.32
   H(+) + oxaloacetate + GTP ⇌ CO(2) + GDP(2-) + phosphoenolpyruvate  (intracellular)
   Genes: CAURI_RS12335 or ppc or MetaCyc_GMCS_1905_MONOMER
   KEGG R00431

25. ITP:oxaloacetate carboxy-lyase (adding ITP; phosphoenolpyruvate-forming), EC 4.1.1.32, 4.1.1.49
   H(+) + CO(2) + phosphoenolpyruvate + IDP ⇌ ITP(3-) + oxaloacetate  (intracellular)
   Genes: CAURI_RS12335 or ppc
   KEGG R00726

26. ATP:oxaloacetate carboxy-lyase (transphosphorylating;phosphoenolpyruvate-forming), EC 4.1.1.49
   CO(2) + ADP + phosphoenolpyruvate ⇌ ATP + oxaloacetate  (intracellular)
   Genes: ppc or CAURI_RS12335
   KEGG R00341

27. ATP:pyruvate 2-O-phosphotransferase, EC 2.7.1.40
   pyruvate + ATP ⇌ H(+) + ADP + phosphoenolpyruvate  (intracellular)
   Genes: CAURI_RS02725 or pyk or ndk or MetaCyc_GMCS_2060_MONOMER or MetaCyc_GMCS_1239_MONOMER
   KEGG R00200

28. ATP:D-fructose-6-phosphate 1-phosphotransferase, EC 2.7.1.11
   H(+) + D-fructofuranose 1,6-bisphosphate(4-) + ADP ⇌ ATP + beta-D-fructofuranose 6-phosphate(2-)  (intracellular)
   Genes: CAURI_RS05825 or glpX or MetaCyc_GMCS_763_MONOMER
   KEGG R00756, R04779

29. D-Fructose-1,6-bisphosphate 1-phosphohydrolase, EC 3.1.3.11
   H2O + D-fructofuranose 1,6-bisphosphate(4-) ⇌ beta-D-fructofuranose 6-phosphate(2-) + phosphate  (intracellular)
   Genes: glpX or CAURI_RS05825 or MetaCyc_GMCS_1798_MONOMER
   KEGG R00762, R04780

30. alpha-D-Glucose 6-phosphate ketol-isomerase, EC 5.3.1.9
   beta-D-fructofuranose 6-phosphate(2-) ⇌ alpha-D-glucose 6-phosphate(2-)  (intracellular)
   Genes: pgi
   KEGG R02740

31. alpha-D-Glucose 1-phosphate 1,6-phosphomutase, EC 5.4.2.10, 5.4.2.2, 5.4.2.5, 5.4.2.6, 5.4.2.8
   alpha-D-glucose 6-phosphate(2-) ⇌ alpha-D-glucose 1-phosphate(2-)  (intracellular)
   Genes: pgm or MetaCyc_GMCS_2458_MONOMER or MetaCyc_GMCS_88_MONOMER or MetaCyc_GMCS_2457_MONOMER
   KEGG R00959

32. alpha-D-Glucose 6-phosphate ketol-isomerase, EC 5.1.3.15, 5.3.1.9
   alpha-D-glucose 6-phosphate(2-) ⇌ beta-D-glucose 6-phosphate(2-)  (intracellular)
   Genes: pgi
   KEGG R02739

33. D-glucose-6-phosphate aldose-ketose-isomerase, EC 5.3.1.9
   beta-D-fructofuranose 6-phosphate(2-) ⇌ beta-D-glucose 6-phosphate(2-)  (intracellular)
   Genes: pgi or MetaCyc_GMCS_615_MONOMER
   KEGG R00771, R03321

34. ATP:beta-D-glucose 6-phosphotransferase, EC 2.7.1.1, 2.7.1.2
   H(+) + beta-D-glucose 6-phosphate(2-) + ADP ⇌ beta-D-glucose + ATP  (intracellular)
   Genes: CAURI_RS08810 or ppgK or MetaCyc_GMCS_671_MONOMER
   KEGG R01600

35. Polyphosphate:D-glucose 6-phosphotransferase, EC 2.7.1.63
   beta-D-glucose + an oligophosphate ⇌ an oligophosphate + beta-D-glucose 6-phosphate(2-)  (intracellular)
   Genes: ppgK or CAURI_RS08810
   KEGG R02187

36. Polyphosphate:D-glucose 6-phosphotransferase, EC 2.7.1.63
   an oligophosphate + alpha-D-glucose ⇌ an oligophosphate + alpha-D-glucose 6-phosphate(2-)  (intracellular)
   Genes: ppgK or CAURI_RS08810
   KEGG R02189

37. ATP:alpha-D-glucose 6-phosphotransferase, EC 2.7.1.1, 2.7.1.2
   H(+) + alpha-D-glucose 6-phosphate(2-) + ADP ⇌ ATP + alpha-D-glucose  (intracellular)
   Genes: CAURI_RS08810 or ppgK
   KEGG R01786

38. alpha-D-Glucose 6-phosphate phosphohydrolase, EC 3.1.3.9
   H2O + alpha-D-glucose 6-phosphate(2-) ⇌ phosphate + alpha-D-glucose  (intracellular)
   Genes: ppgK or CAURI_RS08810
   KEGG R01788

39. ADP:D-glucose 6-phosphotransferase, EC 2.7.1.147
   H(+) + AMP + alpha-D-glucose 6-phosphate(2-) ⇌ ADP + alpha-D-glucose  (intracellular)
   Genes: ppgK or CAURI_RS08810
   KEGG R09085

40. D-glucose 1-epimerase, EC 5.1.3.3
   beta-D-glucose ⇌ alpha-D-glucose  (intracellular)
   KEGG R01602

41. ADP:D-glucose 6-phosphotransferase, EC 2.7.1.147
   H(+) + AMP + beta-D-glucose 6-phosphate(2-) ⇌ beta-D-glucose + ADP  (intracellular)
   Genes: ppgK or CAURI_RS08810
   KEGG R09086

42. ADP:D-fructose-6-phosphate 1-phosphotransferase, EC 2.7.1.146
   H(+) + AMP + D-fructofuranose 1,6-bisphosphate(4-) ⇌ ADP + beta-D-fructofuranose 6-phosphate(2-)  (intracellular)
   Genes: glpX or CAURI_RS05825
   KEGG R05805, R09084

Genes: fbaA, MetaCyc_GMCS_1557_MONOMER, exaC, MetaCyc_GMCS_2270_MONOMER, MetaCyc_GMCS_1544_MONOMER, CAURI_RS03375, aceE, CAURI_RS03460, CAURI_RS05900, ilvN, lpdA, CAURI_RS02885, MetaCyc_GMCS_2341_MONOMER, MetaCyc_GMCS_1127_MONOMER, CAURI_RS12550, CAURI_RS04210, MetaCyc_GMCS_619_MONOMER, MetaCyc_GMCS_2236_MONOMER, CAURI_RS02725, pyk, ndk, MetaCyc_GMCS_2060_MONOMER, MetaCyc_GMCS_1239_MONOMER, eno, MetaCyc_GMCS_974_MONOMER, CAURI_RS01595, CAURI_RS09065, CAURI_RS09670, CAURI_RS12515, MetaCyc_GMCS_2426_MONOMER, MetaCyc_GMCS_361_MONOMER, MetaCyc_GMCS_189_MONOMER, MetaCyc_GMCS_227_MONOMER, CAURI_RS04675, gap, MetaCyc_GMCS_1003_MONOMER, tpiA, MetaCyc_GMCS_267_MONOMER, CAURI_RS05825, glpX, MetaCyc_GMCS_763_MONOMER, MetaCyc_GMCS_1798_MONOMER, pgi, pgm, MetaCyc_GMCS_2458_MONOMER, MetaCyc_GMCS_88_MONOMER, MetaCyc_GMCS_2457_MONOMER, MetaCyc_GMCS_615_MONOMER, CAURI_RS08810, ppgK, MetaCyc_GMCS_671_MONOMER, sucB, CAURI_RS06275, MetaCyc_GMCS_268_MONOMER, CAURI_RS12335, ppc, MetaCyc_GMCS_1905_MONOMER, CAURI_RS04600, MetaCyc_GMCS_1018_MONOMER, MetaCyc_GMCS_269_MONOMER, pflB

Subsystem: Glycolysis / Gluconeogenesis